One subsystem of ST32122_grampos_2022gapclosed (jeremymchacon/comets_protocols), a genome-scale metabolic model of an organism or community that the file does not name: 29 reactions and 22 genes.
The model file names no subsystems; reactions are grouped by the subsystem or pathway that their identifiers have in BiGG, VMH, KEGG or MetaCyc, so a group may be only a fragment of its pathway.

reaction | equation | compartment | EC | gene rule | PMID
D-alanine-D-alanine dipeptidase | D-Alanyl-D-alanine + H2O => 2 D-Alanine | cytosol | 3.4.13.22 | G_ST2767720611 or ST2767721236 | -
Murein D,D-endopeptidase (murein5px4p) (periplasm) | H2O + Two disacharide linked murein units, pentapeptide crosslinked tetrapeptide (A2pm->D-ala) (middle of chain) => Two linked disacharide pentapeptide and tetrapeptide murein units (uncrosslinked, middle of chain) | periplasm | - | G_ST2767716994 or ST2767718110 | -
Murein D,D-endopeptidase (murein4px4px4p) (periplasm) | H2O + Three disacharide linked murein units (tetrapeptide crosslinked tetrapeptide (A2pm->D-ala) & tetrapeptide corsslinked tetrapeptide (A2pm->D-ala)) (middle of chain) => Three disacharide linked murein units (tetrapeptide crosslinked tetrapeptide (A2pm->D-ala), one uncrosslinked tetrapaptide) (middle of chain) | periplasm | - | G_ST2767716994 or ST2767718110 | -
Murein lytic transglycosylase (murein4px4p4p) (periplasm) | Three disacharide linked murein units (tetrapeptide crosslinked tetrapeptide (A2pm->D-ala), one uncrosslinked tetrapaptide) (middle of chain) => N-Acetyl-D-glucosamine(anhydrous)N-Acetylmuramyl-tetrapeptide + Two disacharide linked murein units, tetrapeptide corsslinked tetrapeptide (A2pm->D-ala) (middle of chain) | periplasm | - | ST2767717798 | -
N-Acetyl-D-glucosamine(anhydrous)N-Acetylmuramyl-tetrapeptide amidase (periplasm) | N-Acetyl-D-glucosamine(anhydrous)N-Acetylmuramyl-tetrapeptide + H2O => L-alanine-D-glutamate-meso-2,6-diaminoheptanedioate-D-alanine + N-Acetyl-D-glucosamine(anhydrous)N-Acetylmuramic acid | periplasm | - | ST2767719301 | -
Tetrapeptide (LalaDgluMdapDala) transport via ABC system (periplasm) | ATP [cytosol] + H2O [cytosol] + L-alanine-D-glutamate-meso-2,6-diaminoheptanedioate-D-alanine [periplasm] => L-alanine-D-glutamate-meso-2,6-diaminoheptanedioate-D-alanine [cytosol] + ADP [cytosol] + H+ [cytosol] + Phosphate [cytosol] | several | - | (G_ST2767713958 and ST2767716223 and ST2767716224) or (G_ST2767713958 and ST2767716165 and ST2767716223 and ST2767716224) or (G_ST2767713958 and ST2767716165 and ST2767716223 and ST2767716224 and ST2767721581) | -
Tetrapeptide L,D-carboxypeptidase | L-alanine-D-glutamate-meso-2,6-diaminoheptanedioate-D-alanine + H2O => L-alanine-D-glutamate-meso-2,6-diaminoheptanedioate + D-Alanine | cytosol | - | ST2767714664 | -
UDP-N-acetylmuramate:L-alanyl-gamma-D-glutamyl-meso-diaminopimelate ligase | L-alanine-D-glutamate-meso-2,6-diaminoheptanedioate + ATP + UDP-N-acetylmuramate => ADP + H+ + Phosphate + UDP-N-acetylmuramoyl-L-alanyl-D-gamma-glutamyl-meso-2,6-diaminopimelate | cytosol | - | - | -
GlcNAc-anhMurNAc transport in via proton symport (periplasm) | N-Acetyl-D-glucosamine(anhydrous)N-Acetylmuramic acid [periplasm] + H+ [periplasm] => N-Acetyl-D-glucosamine(anhydrous)N-Acetylmuramic acid [cytosol] + H+ [cytosol] | several | - | - | -
N-Acetyl-D-glucosamine(anhydrous)N-Acetylmuramyl beta -1,4-N-acetylglucosaminidase | N-Acetyl-D-glucosamine(anhydrous)N-Acetylmuramic acid + H2O => N-Acetyl-D-glucosamine + 1,6-anhydrous-N-Acetylmuramate | cytosol | - | ST2767722170 | -
N-acetylglucosamine kinase | N-Acetyl-D-glucosamine + ATP => N-Acetyl-D-glucosamine 6-phosphate + ADP + H+ | cytosol | 2.7.1.59 | - | -
1,6-anhydrous-N-Acetylmuramate kinase | 1,6-anhydrous-N-Acetylmuramate + ATP + H2O => N-acetylmuramate 6-phosphate + ADP + H+ | cytosol | - | ST2767714264 | -
GlcNAc-anhMurNAc tetrapeptide transport in via proton symport (periplasm) | N-Acetyl-D-glucosamine(anhydrous)N-Acetylmuramyl-tetrapeptide [periplasm] + H+ [periplasm] => N-Acetyl-D-glucosamine(anhydrous)N-Acetylmuramyl-tetrapeptide [cytosol] + H+ [cytosol] | several | - | - | -
N-Acetyl-D-glucosamine(anhydrous)N-Acetylmuramyl-tetrapeptide amidase | N-Acetyl-D-glucosamine(anhydrous)N-Acetylmuramyl-tetrapeptide + H2O => L-alanine-D-glutamate-meso-2,6-diaminoheptanedioate-D-alanine + N-Acetyl-D-glucosamine(anhydrous)N-Acetylmuramic acid | cytosol | - | G_ST2767715835 or ST2767719301 or ST2767721482 | -
N-Acetyl-D-glucosamine(anhydrous)N-Acetylmuramyl-tetrapeptide L,D-carboxypeptidase | N-Acetyl-D-glucosamine(anhydrous)N-Acetylmuramyl-tetrapeptide + H2O => D-Alanine + N-Acetyl-D-glucosamine(anhydrous)N-Acetylmuramyl-tripeptide | cytosol | - | ST2767714664 | -
N-Acetyl-D-glucosamine(anhydrous)N-Acetylmuramyl-tripeptide amidase | N-Acetyl-D-glucosamine(anhydrous)N-Acetylmuramyl-tripeptide + H2O => L-alanine-D-glutamate-meso-2,6-diaminoheptanedioate + N-Acetyl-D-glucosamine(anhydrous)N-Acetylmuramic acid | cytosol | - | G_ST2767715835 or ST2767719301 or ST2767721482 | -
N-Acetyl-D-glucosamine(anhydrous)N-Acetylmuramyl-tripeptide beta -1,4-N-acetylglucosaminidase | N-Acetyl-D-glucosamine(anhydrous)N-Acetylmuramyl-tripeptide + H2O => N-Acetyl-D-glucosamine + 1,6-anhydrous-N-Acetylmuramyl-tripeptide | cytosol | - | ST2767722170 | -
Anhydrous-N-Acetylmuramyl-tripeptide amidase | 1,6-anhydrous-N-Acetylmuramyl-tripeptide + H2O => L-alanine-D-glutamate-meso-2,6-diaminoheptanedioate + 1,6-anhydrous-N-Acetylmuramate | cytosol | - | G_ST2767715835 or ST2767719301 or ST2767721482 | -
N-Acetyl-D-glucosamine(anhydrous)N-Acetylmuramyl-tetrapeptide beta -1,4-N-acetylglucosaminidase | N-Acetyl-D-glucosamine(anhydrous)N-Acetylmuramyl-tetrapeptide + H2O => N-Acetyl-D-glucosamine + 1,6-anhydrous-N-Acetylmuramyl-tetrapeptide | cytosol | - | ST2767722170 | -
Anhydrous-N-Acetylmuramyl-tetrapeptide amidase | 1,6-anhydrous-N-Acetylmuramyl-tetrapeptide + H2O => L-alanine-D-glutamate-meso-2,6-diaminoheptanedioate-D-alanine + 1,6-anhydrous-N-Acetylmuramate | cytosol | - | G_ST2767715835 or ST2767719301 or ST2767721482 | -
Anhydrous-N-Acetylmuramyl-tetrapeptide L,D-carboxypeptidase | 1,6-anhydrous-N-Acetylmuramyl-tetrapeptide + H2O => D-Alanine + 1,6-anhydrous-N-Acetylmuramyl-tripeptide | cytosol | - | ST2767714664 | -
Murein D,D-endopeptidase (murein4px4p) (periplasm) | H2O + Two disacharide linked murein units, tetrapeptide corsslinked tetrapeptide (A2pm->D-ala) (middle of chain) => Two linked disacharide tetrapeptide murein units (uncrosslinked, middle of chain) | periplasm | - | G_ST2767716994 or ST2767718110 | -
Murein lytic transglycosylase (murein4p4p) (periplasm) | Two linked disacharide tetrapeptide murein units (uncrosslinked, middle of chain) => 2 N-Acetyl-D-glucosamine(anhydrous)N-Acetylmuramyl-tetrapeptide | periplasm | - | ST2767717798 | -
Murein L,D-endopeptidase (murein3px3p) (periplasm) | H2O + Two disacharide linked murein units, tripeptide crosslinked tripeptide (A2pm->A2pm) (middle of chain) => Two linked disacharide tripeptide murein units (uncrosslinked, middle of chain) | periplasm | - | G_ST2767713374 or ST2767714035 or ST2767715422 or ST2767715538 or ST2767715847 | -
Murein lytic transglycosylase (murein3p3p) (periplasm) | Two linked disacharide tripeptide murein units (uncrosslinked, middle of chain) => 2 N-Acetyl-D-glucosamine(anhydrous)N-Acetylmuramyl-tripeptide | periplasm | - | ST2767717798 | -
N-Acetyl-D-glucosamine(anhydrous)N-Acetylmuramyl-tripeptide amidase (periplasm) | N-Acetyl-D-glucosamine(anhydrous)N-Acetylmuramyl-tripeptide + H2O => L-alanine-D-glutamate-meso-2,6-diaminoheptanedioate + N-Acetyl-D-glucosamine(anhydrous)N-Acetylmuramic acid | periplasm | - | ST2767719301 | -
Tripeptide (LalaDgluMdap) transport via ABC system (periplasm) | ATP [cytosol] + H2O [cytosol] + L-alanine-D-glutamate-meso-2,6-diaminoheptanedioate [periplasm] => L-alanine-D-glutamate-meso-2,6-diaminoheptanedioate [cytosol] + ADP [cytosol] + H+ [cytosol] + Phosphate [cytosol] | several | - | (G_ST2767713958 and ST2767716165 and ST2767716223 and ST2767716224) or (G_ST2767713958 and ST2767716223 and ST2767716224 and ST2767716227) or (G_ST2767713958 and ST2767716165 and ST2767716223 and ST2767716224 and ST2767716227) | -
Murein L,D-endopeptidase (murein5px3p) (periplasm) | H2O + Two disacharide linked murein units, pentapeptide corsslinked tripeptide (A2pm->A2pm) (middle of chain) => Two linked disacharide pentapeptide and tripeptide murein units (uncrosslinked, middle of chain) | periplasm | - | G_ST2767713374 or ST2767714035 or ST2767715422 or ST2767715538 or ST2767715847 | -
Murein lytic transglycosylase (murein4p3p) (periplasm) | Two linked disacharide tetrapeptide and tripeptide murein units (uncrosslinked, middle of chain) => N-Acetyl-D-glucosamine(anhydrous)N-Acetylmuramyl-tripeptide + N-Acetyl-D-glucosamine(anhydrous)N-Acetylmuramyl-tetrapeptide | periplasm | - | ST2767717798 | -

Genes: G_ST2767713958, ST2767716165, ST2767716223, ST2767716224, ST2767716227, ST2767714664, ST2767721581, G_ST2767715835, ST2767719301, ST2767721482, ST2767722170, G_ST2767720611, ST2767721236, ST2767714264, G_ST2767716994, ST2767718110, G_ST2767713374, ST2767714035, ST2767715422, ST2767715538, ST2767715847, ST2767717798

Subsystem: Murein Recycling